A KEGG organism pathway
Organism: Escherichia coli O104:H4 2009EL-2050 (EAEC) (Prokaryotes > Bacteria > Enterobacteria > Escherichia)
Genes are placed on KEGG's reference pathway by orthology. The organism may not use every step.

[Genes]
gapA (O3M_11035): glyceraldehyde-3-phosphate dehydrogenase A [K00134; EC 1.2.1.12]
O3M_13380: glyceraldehyde-3-phosphate dehydrogenase [K00134; EC 1.2.1.12]
O3M_05250: type III secretion protein EprI [K03221]
O3M_16110: Shiga toxin 2 subunit A [K11006]
O3M_16105: Shiga toxin 2 subunit B [K11007]
O3M_05255: type III secretion protein EprJ [K22487]

Name of this pathway: Pathogenic Escherichia coli infection - Escherichia coli O104:H4 2009EL-2050 (EAEC)
KEGG pathway esm05130
Class: Human Diseases > Infectious disease: bacterial

[Modules complete in this genome]
EHEC pathogenicity signature, Shiga toxin (M00363)
